One subsystem of Gut microbiome atlas model msp_1631, a genome-scale metabolic model of Oxalobacter formigenes 2 (metagenomic species pangenome msp_1631): 15 reactions.
The model file names no subsystems; reactions are grouped by the subsystem or pathway that their identifiers have in BiGG, VMH, KEGG or MetaCyc, so a group may be only a fragment of its pathway.

1. L-Tyrosine:tRNA(Tyr) ligase (AMP-forming), EC 6.1.1.1
   ATP + H+ + L-Tyrosine + tRNA(Tyr) => PPi + AMP + L-Tyrosyl-tRNA(Tyr)  (cytosol)

2. L-Alanine:tRNA(Ala) ligase (AMP-forming), EC 6.1.1.7
   ATP + L-Alanine + H+ + tRNA(Ala) => PPi + AMP + L-Alanyl-tRNA  (cytosol)

3. L-Arginine:tRNA(Arg) ligase (AMP-forming), EC 6.1.1.19
   ATP + L-Arginine + H+ + tRNA(Arg) => PPi + AMP + L-Arginyl-tRNA  (cytosol)

4. L-Asparagine:tRNA(Asn) ligase (AMP-forming), EC 6.1.1.22
   ATP + H+ + L-Asparagine + tRNA(Asn) => PPi + AMP + Asn-tRNA(Asn)  (cytosol)

5. L-Cysteine:tRNA(Cys) ligase (AMP-forming), EC 6.1.1.16
   ATP + H+ + L-Cysteine + tRNA(Cys) => PPi + AMP + L-Cysteinyl-tRNA(Cys)  (cytosol)

6. L-Glutamine:tRNA(Gln) ligase (AMP-forming), EC 6.1.1.18
   ATP + L-Glutamine + H+ + tRNA(Gln) => PPi + AMP + Gln-tRNA(Gln)  (cytosol)

7. L-Histidine:tRNA(His) ligase (AMP-forming), EC 6.1.1.21
   ATP + H+ + L-Histidine + tRNA(His) => PPi + AMP + L-Histidyl-tRNA(His)  (cytosol)

8. L-Isoleucine:tRNA(Ile) ligase (AMP-forming), EC 6.1.1.5
   ATP + H+ + L-Isoleucine + tRNA(Ile) => PPi + AMP + L-Isoleucyl-tRNA(Ile)  (cytosol)

9. L-Leucine:tRNA(Leu) ligase (AMP-forming), EC 6.1.1.4
   ATP + H+ + L-Leucine + tRNA(Leu) => PPi + AMP + L-Leucyl-tRNA  (cytosol)

10. L-Methionine:tRNAMet ligase (AMP-forming), EC 6.1.1.10
   ATP + L-Methionine + H+ + tRNA(Met) => PPi + AMP + L-Methionyl-tRNA  (cytosol)

11. L-Phenylalanine:tRNA(Ala) ligase (AMP-forming), EC 6.1.1.20
   ATP + L-Phenylalanine + H+ + tRNA(Phe) => PPi + AMP + L-Phenylalanyl-tRNA(Phe)  (cytosol)

12. L-Proline:tRNA(Pro) ligase (AMP-forming), EC 6.1.1.15
   ATP + H+ + L-Proline + tRNA(Pro) => PPi + AMP + L-Prolyl-tRNA(Pro)  (cytosol)

13. L-Threonine:tRNA(Thr) ligase (AMP-forming), EC 6.1.1.3
   ATP + L-Threonine + tRNA(Thr) => PPi + AMP + L-Threonyl-tRNA(Thr)  (cytosol)

14. L-Valine:tRNAVal ligase (AMP-forming), EC 6.1.1.9
   ATP + H+ + L-Valine + tRNA(Val) => PPi + AMP + L-Valyl-tRNA(Val)  (cytosol)

15. L-Aspartate:tRNA(Asp) ligase (AMP-forming), EC 6.1.1.12, 6.1.1.23
   ATP + L-Aspartate + H+ + tRNA(Asp) => PPi + AMP + L-Aspartyl-tRNA(Asp)  (cytosol)

Subsystem: Aminoacyl-tRNA biosynthesis